AGORA2 Cutibacterium acnes HL086PA1: Glycerophospholipid metabolism (part 2 of 2)
Organism: Cutibacterium acnes HL086PA1
160 reactions and 68 genes.

reaction | equation | compartment | EC | gene rule | PMID
DASYN141: CDP-diacylglycerol synthetase (n-C14:1) | CTP + H+ + 1,2-ditetradec-7-enoyl-sn-glycerol 3-phosphate → CDP-1,2-ditetradec-7-enoylglycerol + Diphosphate | cytosol | 2.7.7.41 | HMPREF9591_RS09135 or WP_002516978.1 | -
AGPAT160: 1-hexadecanoyl-sn-glycerol 3-phosphate O-acyltransferase (n-C16:0) | 1-hexadecanoyl-sn-glycerol 3-phosphate + Palmitoyl-ACP (n-C16:0ACP) → acyl carrier protein + 1,2-dihexadecanoyl-sn-glycerol 3-phosphate | cytosol | 2.3.1.51 | WP_002517791.1 or WP_002515343.1 or HMPREF9591_RS04685 or WP_002515236.1 or HMPREF9591_RS01720 or WP_002522696.1 or HMPREF9591_RS05720 | -
AGPAT161: 1-hexadec-7-enoyl-sn-glycerol 3-phosphate O-acyltransferase (n-C16:1) | 1-hexadec-9-enoyl-sn-glycerol 3-phosphate + cis-hexadec-9-enoyl-[acyl-carrier protein] (n-C16:1) → acyl carrier protein + 1,2-dihexadec-9-enoyl-sn-glycerol 3-phosphate | cytosol | 2.3.1.51 | WP_002522696.1 or HMPREF9591_RS01720 or HMPREF9591_RS05720 or WP_002515236.1 or HMPREF9591_RS04685 or WP_002517791.1 or WP_002515343.1 | -
DASYN161: CDP-diacylglycerol synthetase (n-C16:1) | CTP + H+ + 1,2-dihexadec-9-enoyl-sn-glycerol 3-phosphate → CDP-1,2-dihexadec-9-enoylglycerol + Diphosphate | cytosol | 2.7.7.41 | HMPREF9591_RS09135 or WP_002516978.1 | -
AGPAT181: 1-octadec-7-enoyl-sn-glycerol 3-phosphate O-acyltransferase (n-C18:1) | 1-octadec-11-enoyl-sn-glycerol 3-phosphate + cis-octadec-11-enoyl-[acyl-carrier protein] (n-C18:1) → acyl carrier protein + 1,2-dioctadec-11-enoyl-sn-glycerol 3-phosphate | cytosol | 2.3.1.51 | HMPREF9591_RS01720 or WP_002522696.1 or HMPREF9591_RS05720 or WP_002515236.1 or HMPREF9591_RS04685 or WP_002517791.1 or WP_002515343.1 | -
DASYN181: CDP-diacylglycerol synthetase (n-C18:1) | CTP + H+ + 1,2-dioctadec-11-enoyl-sn-glycerol 3-phosphate → CDP-1,2-dioctadec-11-enoylglycerol + Diphosphate | cytosol | 2.7.7.41 | HMPREF9591_RS09135 or WP_002516978.1 | -
ALAAH: N-Acyl-L-amino-acid amidohydrolase | N-Acyl-L-amino acid + H2O ⇌ R total + H+ + L-2-Amino acid | cytosol | - | WP_002520340.1 | -
DABGGAH: 1,2-Diacyl-3-beta-D-galactosyl-sn-glycerol acylhydrolase | D-Galactosyldiacylglycerol + 2 H2O ⇌ Galactosylglycerol + 2 R total + 2 H+ | cytosol | - | WP_002517648.1 or WP_002519630.1 or WP_002518214.1 | -
CHCOAL: 6-carboxyhexanoate-CoA ligase | ATP + CoA + Pimelate → AMP + Pimeloyl-CoA + Diphosphate | cytosol | 6.2.1.14 | - | -
DAGK120: diacylglycerol kinase (n-C12:0) | 1,2-Diacyl-sn-glycerol (didodecanoyl, n-C12:0) + ATP → ADP + H+ + 1,2-didodecanoyl-sn-glycerol 3-phosphate | cytosol | 2.7.1.107 | WP_002516137.1 or WP_002515033.1 | -
DAGK140: diacylglycerol kinase (n-C14:0) | 1,2-Diacyl-sn-glycerol (ditetradecanoyl, n-C14:0) + ATP → ADP + H+ + 1,2-ditetradecanoyl-sn-glycerol 3-phosphate | cytosol | 2.7.1.107 | WP_002515033.1 or WP_002516137.1 | -
DAGK141: diacylglycerol kinase (n-C14:1) | 1,2-Diacyl-sn-glycerol (ditetradec-7-enoyl, n-C14:1) + ATP → ADP + H+ + 1,2-ditetradec-7-enoyl-sn-glycerol 3-phosphate | cytosol | 2.7.1.107 | WP_002516137.1 or WP_002515033.1 | -
DAGK160: diacylglycerol kinase (n-C16:0) | 1,2-Diacyl-sn-glycerol (dihexadecanoyl, n-C16:0) + ATP → ADP + H+ + 1,2-dihexadecanoyl-sn-glycerol 3-phosphate | cytosol | 2.7.1.107 | WP_002515033.1 or WP_002516137.1 | -
DAGK161: diacylglycerol kinase (n-C16:1) | 1,2-Diacyl-sn-glycerol (dihexadec-9-enoyl, n-C16:1) + ATP → ADP + H+ + 1,2-dihexadec-9-enoyl-sn-glycerol 3-phosphate | cytosol | 2.7.1.107 | WP_002516137.1 or WP_002515033.1 | -
DAGK181: diacylglycerol kinase (n-C18:1) | 1,2-Diacyl-sn-glycerol (dioctadec-11-enoyl, n-C18:1) + ATP → ADP + H+ + 1,2-dioctadec-11-enoyl-sn-glycerol 3-phosphate | cytosol | 2.7.1.107 | WP_002515033.1 or WP_002516137.1 | -
EPCTX: Ethanolamine-Phosphate Cytidylyltransferase | (2-Aminoethyl)phosphonate + CTP + H+ → CMP-2-aminoethylphosphonate + Diphosphate | cytosol | 2.7.7.14 | HMPREF9591_RS04180 | -
GPDDA1: Glycerophosphodiester Phosphodiesterase (Glycerophosphocholine) | sn-Glycero-3-phosphocholine + H2O → Choline + Glycerol 3-phosphate + H+ | cytosol | 3.1.4.2, 3.1.4.46 | HMPREF9591_RS00780 or WP_002518249.1 or WP_002517566.1 or HMPREF9591_RS02340 or WP_002517875.1 | -
CHOLDH: Choline dehydrogenase (NADP) | Choline + NADP+ ⇌ betaine aldehyde + H+ + NADPH | cytosol | - | HMPREF9591_RS09765 or HMPREF9591_RS07950 or HMPREF9591_RS06700 or HMPREF9591_RS03085 or WP_002520084.1 or WP_002515577.1 | -
HMR_0634: Phosphatidylcholine:Sterol O-Acyltransferase | cholesterol + Phosphatidylcholine → lysophosphatidylcholine + cholesterol ester | cytosol | 2.3.1.43 | HMPREF9591_RS00900 or WP_002526483.1 | -
LPCHOL23AM: Lysolecithin 2,3-acylmutase | 2-Acyl-Sn-Glycero-3-Phosphocholine ⇌ lysophosphatidylcholine | cytosol | - | WP_002514806.1 or HMPREF9591_RS00620 | -
IAPDGK: anteisopentadecanoyl-Diacylglycerol kinase | 1,2-Dianteisopentadecanoyl-sn-glycerol + ATP → ADP + H+ + 1,2-dianteisopentadecanoyl-sn-glycerol 3-phosphate (12-methyl-tetradecanoyl, anteiso-C15) | cytosol | 2.7.1.107 | WP_002516137.1 or WP_002515033.1 | -
IHXDGK: isohexadecanoyl-Diacylglycerol kinase | 1,2-Diisohexadecanoyl-sn-glycerol + ATP → ADP + H+ + 1,2-diisohexadecanoyl-sn-glycerol 3-phosphate (14-methyl-pentadecanoyl, iso-C16) | cytosol | 2.7.1.107 | WP_002515033.1 or WP_002516137.1 | -
IPDGK: isopentadecanoyl-Diacylglycerol kinase | 1,2-Diisopentadecanoyl-sn-glycerol + ATP → ADP + H+ + 1,2-diisopentadecanoyl-sn-glycerol 3-phosphate (13-methyl-tetradecanoyl, iso-C15) | cytosol | 2.7.1.107 | WP_002516137.1 or WP_002515033.1 | -
ITDGK: isotetradecanoyl-Diacylglycerol kinase | 1,2-Diisotetradecanoyl-sn-glycerol + ATP → ADP + H+ + 1,2-diisotetradecanoyl-sn-glycerol 3-phosphate (12-methyl-tridecanoyl, iso-C14) | cytosol | 2.7.1.107 | WP_002515033.1 or WP_002516137.1 | -
LPLIPAL1A120: Lysophospholipase L1 (2-acylglycerophosphotidate, n-C12:0) | 1-acyl-sn-glycerol 3-phosphate(2-) + H2O → laurate + Glycerol 3-phosphate + H+ | cytosol | 3.1.1.5 | (WP_075260377.1 or HMPREF9591_RS05330 or HMPREF9591_RS01430 or WP_002518388.1 or HMPREF9591_RS05325 or WP_002515422.1) or (HMPREF9591_RS06230 or HMPREF9591_RS09605 or HMPREF9591_RS06235 or HMPREF9591_RS09610) | -
LPLIPAL1A140: Lysophospholipase L1 (2-acylglycerophosphotidate, n-C14:0) | 1-tetradecanoyl-sn-glycerol 3-phosphate + H2O → Glycerol 3-phosphate + H+ + tetradecanoate (n-C14:0) | cytosol | 3.1.1.5 | (HMPREF9591_RS01430 or HMPREF9591_RS05330 or WP_075260377.1 or HMPREF9591_RS05325 or WP_002515422.1 or WP_002518388.1) or (HMPREF9591_RS06230 or HMPREF9591_RS09605 or HMPREF9591_RS06235 or HMPREF9591_RS09610) | -
LPLIPAL1A141: Lysophospholipase L1 (2-acylglycerophosphotidate, n-C14:1) | 1-tetradec-7-enoyl-sn-glycerol 3-phosphate + H2O → Glycerol 3-phosphate + H+ + tetradecenoate (n-C14:1) | cytosol | 3.1.1.5 | (WP_002518388.1 or WP_002515422.1 or HMPREF9591_RS05325 or WP_075260377.1 or HMPREF9591_RS05330 or HMPREF9591_RS01430) or (HMPREF9591_RS06230 or HMPREF9591_RS06235 or HMPREF9591_RS09605 or HMPREF9591_RS09610) | -
LPLIPAL1A160: Lysophospholipase L1 (2-acylglycerophosphotidate, n-C16:0) | 1-hexadecanoyl-sn-glycerol 3-phosphate + H2O → Glycerol 3-phosphate + H+ + Hexadecanoate (n-C16:0) | cytosol | 3.1.1.5 | (HMPREF9591_RS05325 or WP_002515422.1 or WP_002518388.1 or HMPREF9591_RS01430 or HMPREF9591_RS05330 or WP_075260377.1) or (HMPREF9591_RS06230 or HMPREF9591_RS09610 or HMPREF9591_RS09605 or HMPREF9591_RS06235) | -
LPLIPAL1A161: Lysophospholipase L1 (2-acylglycerophosphotidate, n-C16:1) | 1-hexadec-9-enoyl-sn-glycerol 3-phosphate + H2O → Glycerol 3-phosphate + H+ + Hexadecenoate (n-C16:1) | cytosol | 3.1.1.5 | (WP_002518388.1 or WP_002515422.1 or HMPREF9591_RS05325 or HMPREF9591_RS05330 or WP_075260377.1 or HMPREF9591_RS01430) or (HMPREF9591_RS09610 or HMPREF9591_RS06235 or HMPREF9591_RS09605 or HMPREF9591_RS06230) | -
LPLIPAL1A181: Lysophospholipase L1 (2-acylglycerophosphotidate, n-C18:1) | 1-octadec-11-enoyl-sn-glycerol 3-phosphate + H2O → Glycerol 3-phosphate + H+ + octadecenoate (n-C18:1) | cytosol | 3.1.1.5 | (WP_002518388.1 or WP_002515422.1 or HMPREF9591_RS05325 or WP_075260377.1 or HMPREF9591_RS05330 or HMPREF9591_RS01430) or (HMPREF9591_RS06230 or HMPREF9591_RS09605 or HMPREF9591_RS06235 or HMPREF9591_RS09610) | -
LPLIPAL1E120: Lysophospholipase L1 (2-acylglycerophosphoethanolamine, n-C12:0) | 1-Acyl-sn-glycero-3-phosphoethanolamine (n-C12:0) + H2O → laurate + sn-Glycero-3-phosphoethanolamine + H+ | cytosol | 3.1.1.5 | (HMPREF9591_RS01430 or WP_075260377.1 or HMPREF9591_RS05330 or HMPREF9591_RS05325 or WP_002515422.1 or WP_002518388.1) or (HMPREF9591_RS06230 or HMPREF9591_RS09610 or HMPREF9591_RS09605 or HMPREF9591_RS06235) | -
GPDDA2: Glycerophosphodiester phosphodiesterase (Glycerophosphoethanolamine) | sn-Glycero-3-phosphoethanolamine + H2O → Ethanolamine + Glycerol 3-phosphate + H+ | cytosol | 3.1.4.46 | HMPREF9591_RS02340 or WP_002517875.1 or WP_002518249.1 or WP_002517566.1 or HMPREF9591_RS00780 | -
LPLIPAL1E140: Lysophospholipase L1 (2-acylglycerophosphoethanolamine, n-C14:0) | 1-Acyl-sn-glycero-3-phosphoethanolamine (n-C14:0) + H2O → sn-Glycero-3-phosphoethanolamine + H+ + tetradecanoate (n-C14:0) | cytosol | 3.1.1.5 | (HMPREF9591_RS01430 or WP_075260377.1 or HMPREF9591_RS05330 or WP_002515422.1 or HMPREF9591_RS05325 or WP_002518388.1) or (HMPREF9591_RS06230 or HMPREF9591_RS09610 or HMPREF9591_RS09605 or HMPREF9591_RS06235) | -
LPLIPAL1E141: Lysophospholipase L1 (2-acylglycerophosphoethanolamine, n-C14:1) | 1-Acyl-sn-glycero-3-phosphoethanolamine (n-C14:1) + H2O → sn-Glycero-3-phosphoethanolamine + H+ + tetradecenoate (n-C14:1) | cytosol | 3.1.1.5 | (HMPREF9591_RS01430 or HMPREF9591_RS05330 or WP_075260377.1 or HMPREF9591_RS05325 or WP_002515422.1 or WP_002518388.1) or (HMPREF9591_RS09610 or HMPREF9591_RS09605 or HMPREF9591_RS06235 or HMPREF9591_RS06230) | -
LPLIPAL1E160: Lysophospholipase L1 (2-acylglycerophosphoethanolamine, n-C16:0) | 1-Acyl-sn-glycero-3-phosphoethanolamine (n-C16:0) + H2O → sn-Glycero-3-phosphoethanolamine + H+ + Hexadecanoate (n-C16:0) | cytosol | 3.1.1.5 | (HMPREF9591_RS01430 or WP_075260377.1 or HMPREF9591_RS05330 or HMPREF9591_RS05325 or WP_002515422.1 or WP_002518388.1) or (HMPREF9591_RS06230 or HMPREF9591_RS09610 or HMPREF9591_RS09605 or HMPREF9591_RS06235) | -
LPLIPAL1E161: Lysophospholipase L1 (2-acylglycerophosphoethanolamine, n-C16:1) | 1-Acyl-sn-glycero-3-phosphoethanolamine (n-C16:1) + H2O → sn-Glycero-3-phosphoethanolamine + H+ + Hexadecenoate (n-C16:1) | cytosol | 3.1.1.5 | (WP_002515422.1 or HMPREF9591_RS05325 or WP_002518388.1 or HMPREF9591_RS01430 or HMPREF9591_RS05330 or WP_075260377.1) or (HMPREF9591_RS06230 or HMPREF9591_RS09610 or HMPREF9591_RS09605 or HMPREF9591_RS06235) | -
LPLIPAL1E180: Lysophospholipase L1 (2-acylglycerophosphoethanolamine, n-C18:0) | 1-Acyl-sn-glycero-3-phosphoethanolamine (n-C18:0) + H2O → sn-Glycero-3-phosphoethanolamine + H+ + octadecanoate (n-C18:0) | cytosol | 3.1.1.5 | (HMPREF9591_RS01430 or HMPREF9591_RS05330 or WP_075260377.1 or HMPREF9591_RS05325 or WP_002515422.1 or WP_002518388.1) or (HMPREF9591_RS06230 or HMPREF9591_RS06235 or HMPREF9591_RS09605 or HMPREF9591_RS09610) | -
LPLIPAL1E181: Lysophospholipase L1 (2-acylglycerophosphoethanolamine, n-C18:1) | 1-Acyl-sn-glycero-3-phosphoethanolamine (n-C18:1) + H2O → sn-Glycero-3-phosphoethanolamine + H+ + octadecenoate (n-C18:1) | cytosol | 3.1.1.5 | (WP_002518388.1 or WP_002515422.1 or HMPREF9591_RS05325 or HMPREF9591_RS05330 or WP_075260377.1 or HMPREF9591_RS01430) or (HMPREF9591_RS09610 or HMPREF9591_RS09605 or HMPREF9591_RS06235 or HMPREF9591_RS06230) | -
LPLIPAL1G120: Lysophospholipase L1 (2-acylglycerophosphoglycerol, n-C12:0) | 1-Acyl-sn-glycero-3-phosphoglycerol (n-C12:0) + H2O → laurate + Glycerophosphoglycerol + H+ | cytosol | 3.1.1.5 | (WP_002518388.1 or HMPREF9591_RS05325 or WP_002515422.1 or HMPREF9591_RS05330 or WP_075260377.1 or HMPREF9591_RS01430) or (HMPREF9591_RS06235 or HMPREF9591_RS09605 or HMPREF9591_RS09610 or HMPREF9591_RS06230) | -
GPDDA4: Glycerophosphodiester phosphodiesterase (Glycerophosphoglycerol) | Glycerophosphoglycerol + H2O → Glycerol 3-phosphate + Glycerol + H+ | cytosol | 3.1.4.46 | HMPREF9591_RS00780 or WP_002518249.1 or WP_002517566.1 or WP_002517875.1 or HMPREF9591_RS02340 | -
LPLIPAL1G140: Lysophospholipase L1 (2-acylglycerophosphoglycerol, n-C14:0) | 1-Acyl-sn-glycero-3-phosphoglycerol (n-C14:0) + H2O → Glycerophosphoglycerol + H+ + tetradecanoate (n-C14:0) | cytosol | 3.1.1.5 | (WP_002518388.1 or WP_002515422.1 or HMPREF9591_RS05325 or HMPREF9591_RS05330 or WP_075260377.1 or HMPREF9591_RS01430) or (HMPREF9591_RS09605 or HMPREF9591_RS06235 or HMPREF9591_RS09610 or HMPREF9591_RS06230) | -
LPLIPAL1G141: Lysophospholipase L1 (2-acylglycerophosphoglycerol, n-C14:1) | 1-Acyl-sn-glycero-3-phosphoglycerol (n-C14:1) + H2O → Glycerophosphoglycerol + H+ + tetradecenoate (n-C14:1) | cytosol | 3.1.1.5 | (HMPREF9591_RS05330 or WP_075260377.1 or HMPREF9591_RS01430 or WP_002518388.1 or HMPREF9591_RS05325 or WP_002515422.1) or (HMPREF9591_RS06235 or HMPREF9591_RS09605 or HMPREF9591_RS09610 or HMPREF9591_RS06230) | -
LPLIPAL1G160: Lysophospholipase L1 (2-acylglycerophosphoglycerol, n-C16:0) | 1-Acyl-sn-glycero-3-phosphoglycerol (n-C16:0) + H2O → Glycerophosphoglycerol + H+ + Hexadecanoate (n-C16:0) | cytosol | 3.1.1.5 | (HMPREF9591_RS05330 or WP_075260377.1 or HMPREF9591_RS01430 or WP_002518388.1 or WP_002515422.1 or HMPREF9591_RS05325) or (HMPREF9591_RS09610 or HMPREF9591_RS09605 or HMPREF9591_RS06235 or HMPREF9591_RS06230) | -
LPLIPAL1G161: Lysophospholipase L1 (2-acylglycerophosphoglycerol, n-C16:1) | 1-Acyl-sn-glycero-3-phosphoglycerol (n-C16:1) + H2O → Glycerophosphoglycerol + H+ + Hexadecenoate (n-C16:1) | cytosol | 3.1.1.5 | (HMPREF9591_RS01430 or HMPREF9591_RS05330 or WP_075260377.1 or HMPREF9591_RS05325 or WP_002515422.1 or WP_002518388.1) or (HMPREF9591_RS09610 or HMPREF9591_RS06235 or HMPREF9591_RS09605 or HMPREF9591_RS06230) | -
LPLIPAL1G180: Lysophospholipase L1 (2-acylglycerophosphoglycerol, n-C18:0) | 1-Acyl-sn-glycero-3-phosphoglycerol (n-C18:0) + H2O → Glycerophosphoglycerol + H+ + octadecanoate (n-C18:0) | cytosol | 3.1.1.5 | (WP_002518388.1 or WP_002515422.1 or HMPREF9591_RS05325 or WP_075260377.1 or HMPREF9591_RS05330 or HMPREF9591_RS01430) or (HMPREF9591_RS06230 or HMPREF9591_RS06235 or HMPREF9591_RS09605 or HMPREF9591_RS09610) | -
LPLIPAL1G181: Lysophospholipase L1 (2-acylglycerophosphoglycerol, n-C18:1) | 1-Acyl-sn-glycero-3-phosphoglycerol (n-C18:1) + H2O → Glycerophosphoglycerol + H+ + octadecenoate (n-C18:1) | cytosol | 3.1.1.5 | (HMPREF9591_RS05325 or WP_002515422.1 or WP_002518388.1 or HMPREF9591_RS01430 or WP_075260377.1 or HMPREF9591_RS05330) or (HMPREF9591_RS06235 or HMPREF9591_RS09605 or HMPREF9591_RS09610 or HMPREF9591_RS06230) | -
LPLIPAL2A120: Lysophospholipase L2 (2-acylglycerophosphotidate, n-C12:0) | 2-dodecanoyl-sn-glycerol 3-phosphate + H2O → laurate + Glycerol 3-phosphate + 2 H+ | cytosol | 3.1.1.5 | (WP_002515422.1 or HMPREF9591_RS05325 or WP_002518388.1 or HMPREF9591_RS01430 or HMPREF9591_RS05330 or WP_075260377.1) or (HMPREF9591_RS06230 or HMPREF9591_RS06235 or HMPREF9591_RS09605 or HMPREF9591_RS09610) | -
LPLIPAL2A140: Lysophospholipase L2 (2-acylglycerophosphotidate, n-C14:0) | 2-tetradecanoyl-sn-glycerol 3-phosphate + H2O → Glycerol 3-phosphate + 2 H+ + tetradecanoate (n-C14:0) | cytosol | 3.1.1.5 | (HMPREF9591_RS05330 or WP_075260377.1 or HMPREF9591_RS01430 or WP_002518388.1 or WP_002515422.1 or HMPREF9591_RS05325) or (HMPREF9591_RS09610 or HMPREF9591_RS06235 or HMPREF9591_RS09605 or HMPREF9591_RS06230) | -
LPLIPAL2A141: Lysophospholipase L2 (2-acylglycerophosphotidate, n-C14:1) | 2-tetradec-7-enoyl-sn-glycerol 3-phosphate + H2O → Glycerol 3-phosphate + 2 H+ + tetradecenoate (n-C14:1) | cytosol | 3.1.1.5 | (WP_002518388.1 or HMPREF9591_RS05325 or WP_002515422.1 or WP_075260377.1 or HMPREF9591_RS05330 or HMPREF9591_RS01430) or (HMPREF9591_RS09610 or HMPREF9591_RS06235 or HMPREF9591_RS09605 or HMPREF9591_RS06230) | -
LPLIPAL2A160: Lysophospholipase L2 (2-acylglycerophosphotidate, n-C16:0) | 2-hexadecanoyl-sn-glycerol 3-phosphate + H2O → Glycerol 3-phosphate + 2 H+ + Hexadecanoate (n-C16:0) | cytosol | 3.1.1.5 | (WP_075260377.1 or HMPREF9591_RS05330 or HMPREF9591_RS01430 or WP_002518388.1 or WP_002515422.1 or HMPREF9591_RS05325) or (HMPREF9591_RS06230 or HMPREF9591_RS09610 or HMPREF9591_RS06235 or HMPREF9591_RS09605) | -
LPLIPAL2A161: Lysophospholipase L2 (2-acylglycerophosphotidate, n-C16:1) | 2-hexadec-9-enoyl-sn-glycerol 3-phosphate + H2O → Glycerol 3-phosphate + 2 H+ + Hexadecenoate (n-C16:1) | cytosol | 3.1.1.5 | (HMPREF9591_RS05330 or WP_075260377.1 or HMPREF9591_RS01430 or WP_002518388.1 or HMPREF9591_RS05325 or WP_002515422.1) or (HMPREF9591_RS06235 or HMPREF9591_RS09605 or HMPREF9591_RS09610 or HMPREF9591_RS06230) | -
LPLIPAL2A180: Lysophospholipase L2 (2-acylglycerophosphotidate, n-C18:0) | 2-octadecanoyl-sn-glycerol 3-phosphate + H2O → Glycerol 3-phosphate + 2 H+ + octadecanoate (n-C18:0) | cytosol | 3.1.1.5 | (HMPREF9591_RS05325 or WP_002515422.1 or WP_002518388.1 or HMPREF9591_RS01430 or HMPREF9591_RS05330 or WP_075260377.1) or (HMPREF9591_RS06230 or HMPREF9591_RS09610 or HMPREF9591_RS06235 or HMPREF9591_RS09605) | -
LPLIPAL2A181: Lysophospholipase L2 (2-acylglycerophosphotidate, n-C18:1) | 2-octadec-11-enoyl-sn-glycerol 3-phosphate + H2O → Glycerol 3-phosphate + 2 H+ + octadecenoate (n-C18:1) | cytosol | 3.1.1.5 | (WP_002518388.1 or WP_002515422.1 or HMPREF9591_RS05325 or WP_075260377.1 or HMPREF9591_RS05330 or HMPREF9591_RS01430) or (HMPREF9591_RS06230 or HMPREF9591_RS09610 or HMPREF9591_RS09605 or HMPREF9591_RS06235) | -
LPLIPAL2E120: Lysophospholipase L2 (2-acylglycerophosphoethanolamine, n-C12:0) | 2-Acyl-sn-glycero-3-phosphoethanolamine (n-C12:0) + H2O → laurate + sn-Glycero-3-phosphoethanolamine + H+ | cytosol | 3.1.1.5 | (WP_075260377.1 or HMPREF9591_RS05330 or HMPREF9591_RS01430 or WP_002518388.1 or WP_002515422.1 or HMPREF9591_RS05325) or (HMPREF9591_RS09605 or HMPREF9591_RS06235 or HMPREF9591_RS09610 or HMPREF9591_RS06230) | -
LPLIPAL2E140: Lysophospholipase L2 (2-acylglycerophosphoethanolamine, n-C14:0) | 2-Acyl-sn-glycero-3-phosphoethanolamine (n-C14:0) + H2O → sn-Glycero-3-phosphoethanolamine + H+ + tetradecanoate (n-C14:0) | cytosol | 3.1.1.5 | (HMPREF9591_RS01430 or WP_075260377.1 or HMPREF9591_RS05330 or HMPREF9591_RS05325 or WP_002515422.1 or WP_002518388.1) or (HMPREF9591_RS06230 or HMPREF9591_RS09605 or HMPREF9591_RS06235 or HMPREF9591_RS09610) | -
LPLIPAL2E141: Lysophospholipase L2 (2-acylglycerophosphoethanolamine, n-C14:1) | 2-Acyl-sn-glycero-3-phosphoethanolamine (n-C14:1) + H2O → sn-Glycero-3-phosphoethanolamine + H+ + tetradecenoate (n-C14:1) | cytosol | 3.1.1.5 | (WP_002518388.1 or HMPREF9591_RS05325 or WP_002515422.1 or HMPREF9591_RS05330 or WP_075260377.1 or HMPREF9591_RS01430) or (HMPREF9591_RS06230 or HMPREF9591_RS06235 or HMPREF9591_RS09605 or HMPREF9591_RS09610) | -
LPLIPAL2E160: Lysophospholipase L2 (2-acylglycerophosphoethanolamine, n-C16:0) | 2-Acyl-sn-glycero-3-phosphoethanolamine (n-C16:0) + H2O → sn-Glycero-3-phosphoethanolamine + H+ + Hexadecanoate (n-C16:0) | cytosol | 3.1.1.5 | (WP_075260377.1 or HMPREF9591_RS05330 or HMPREF9591_RS01430 or WP_002518388.1 or HMPREF9591_RS05325 or WP_002515422.1) or (HMPREF9591_RS09605 or HMPREF9591_RS06235 or HMPREF9591_RS09610 or HMPREF9591_RS06230) | -
LPLIPAL2E161: Lysophospholipase L2 (2-acylglycerophosphoethanolamine, n-C16:1) | 2-Acyl-sn-glycero-3-phosphoethanolamine (n-C16:1) + H2O → sn-Glycero-3-phosphoethanolamine + H+ + Hexadecenoate (n-C16:1) | cytosol | 3.1.1.5 | (WP_002518388.1 or WP_002515422.1 or HMPREF9591_RS05325 or WP_075260377.1 or HMPREF9591_RS05330 or HMPREF9591_RS01430) or (HMPREF9591_RS09610 or HMPREF9591_RS09605 or HMPREF9591_RS06235 or HMPREF9591_RS06230) | -
LPLIPAL2E180: Lysophospholipase L2 (2-acylglycerophosphoethanolamine, n-C18:0) | 2-Acyl-sn-glycero-3-phosphoethanolamine (n-C18:0) + H2O → sn-Glycero-3-phosphoethanolamine + H+ + octadecanoate (n-C18:0) | cytosol | 3.1.1.5 | (HMPREF9591_RS01430 or HMPREF9591_RS05330 or WP_075260377.1 or HMPREF9591_RS05325 or WP_002515422.1 or WP_002518388.1) or (HMPREF9591_RS09610 or HMPREF9591_RS09605 or HMPREF9591_RS06235 or HMPREF9591_RS06230) | -
LPLIPAL2E181: Lysophospholipase L2 (2-acylglycerophosphoethanolamine, n-C18:1) | 2-Acyl-sn-glycero-3-phosphoethanolamine (n-C18:1) + H2O → sn-Glycero-3-phosphoethanolamine + H+ + octadecenoate (n-C18:1) | cytosol | 3.1.1.5 | (HMPREF9591_RS01430 or WP_075260377.1 or HMPREF9591_RS05330 or HMPREF9591_RS05325 or WP_002515422.1 or WP_002518388.1) or (HMPREF9591_RS06230 or HMPREF9591_RS09610 or HMPREF9591_RS09605 or HMPREF9591_RS06235) | -
LPLIPAL2G120: Lysophospholipase L2 (2-acylglycerophosphoglycerol, n-C12:0) | 2-Acyl-sn-glycero-3-phosphoglycerol (n-C12:0) + H2O → laurate + Glycerophosphoglycerol + H+ | cytosol | 3.1.1.5 | (WP_002518388.1 or WP_002515422.1 or HMPREF9591_RS05325 or HMPREF9591_RS05330 or WP_075260377.1 or HMPREF9591_RS01430) or (HMPREF9591_RS06230 or HMPREF9591_RS09605 or HMPREF9591_RS06235 or HMPREF9591_RS09610) | -
LPLIPAL2G140: Lysophospholipase L2 (2-acylglycerophosphoglycerol, n-C14:0) | 2-Acyl-sn-glycero-3-phosphoglycerol (n-C14:0) + H2O → Glycerophosphoglycerol + H+ + tetradecanoate (n-C14:0) | cytosol | 3.1.1.5 | (HMPREF9591_RS05325 or WP_002515422.1 or WP_002518388.1 or HMPREF9591_RS01430 or WP_075260377.1 or HMPREF9591_RS05330) or (HMPREF9591_RS09610 or HMPREF9591_RS09605 or HMPREF9591_RS06235 or HMPREF9591_RS06230) | -
LPLIPAL2G141: Lysophospholipase L2 (2-acylglycerophosphoglycerol, n-C14:1) | 2-Acyl-sn-glycero-3-phosphoglycerol (n-C14:1) + H2O → Glycerophosphoglycerol + H+ + tetradecenoate (n-C14:1) | cytosol | 3.1.1.5 | (HMPREF9591_RS05330 or WP_075260377.1 or HMPREF9591_RS01430 or WP_002518388.1 or HMPREF9591_RS05325 or WP_002515422.1) or (HMPREF9591_RS06235 or HMPREF9591_RS09605 or HMPREF9591_RS09610 or HMPREF9591_RS06230) | -
LPLIPAL2G160: Lysophospholipase L2 (2-acylglycerophosphoglycerol, n-C16:0) | 2-Acyl-sn-glycero-3-phosphoglycerol (n-C16:0) + H2O → Glycerophosphoglycerol + H+ + Hexadecanoate (n-C16:0) | cytosol | 3.1.1.5 | (WP_075260377.1 or HMPREF9591_RS05330 or HMPREF9591_RS01430 or WP_002518388.1 or WP_002515422.1 or HMPREF9591_RS05325) or (HMPREF9591_RS09605 or HMPREF9591_RS06235 or HMPREF9591_RS09610 or HMPREF9591_RS06230) | -
LPLIPAL2G161: Lysophospholipase L2 (2-acylglycerophosphoglycerol, n-C16:1) | 2-Acyl-sn-glycero-3-phosphoglycerol (n-C16:1) + H2O → Glycerophosphoglycerol + H+ + Hexadecenoate (n-C16:1) | cytosol | 3.1.1.5 | (WP_002515422.1 or HMPREF9591_RS05325 or WP_002518388.1 or HMPREF9591_RS01430 or WP_075260377.1 or HMPREF9591_RS05330) or (HMPREF9591_RS06235 or HMPREF9591_RS09605 or HMPREF9591_RS09610 or HMPREF9591_RS06230) | -
LPLIPAL2G180: Lysophospholipase L2 (2-acylglycerophosphoglycerol, n-C18:0) | 2-Acyl-sn-glycero-3-phosphoglycerol (n-C18:0) + H2O → Glycerophosphoglycerol + H+ + octadecanoate (n-C18:0) | cytosol | 3.1.1.5 | (WP_075260377.1 or HMPREF9591_RS05330 or HMPREF9591_RS01430 or WP_002518388.1 or WP_002515422.1 or HMPREF9591_RS05325) or (HMPREF9591_RS06235 or HMPREF9591_RS09605 or HMPREF9591_RS09610 or HMPREF9591_RS06230) | -
LPLIPAL2G181: Lysophospholipase L2 (2-acylglycerophosphoglycerol, n-C18:1) | 2-Acyl-sn-glycero-3-phosphoglycerol (n-C18:1) + H2O → Glycerophosphoglycerol + H+ + octadecenoate (n-C18:1) | cytosol | 3.1.1.5 | (HMPREF9591_RS05330 or WP_075260377.1 or HMPREF9591_RS01430 or WP_002518388.1 or HMPREF9591_RS05325 or WP_002515422.1) or (HMPREF9591_RS06235 or HMPREF9591_RS09605 or HMPREF9591_RS09610 or HMPREF9591_RS06230) | -
PETHCT: Phosphoethanolamine Cytidyltransferase | CTP + O-phosphonatoethanaminium(1-) + H+ → CDP-ethanolamine(1-) + Diphosphate | cytosol | 2.7.7.14 | HMPREF9591_RS04180 | -
AGLPET: Alkyl Acylglycerol Phosphoethanolamine Transferase | 1-alkyl 2-acylglycerol + CDP-ethanolamine(1-) + H+ → 1-alkyl 2-acylglycerol 3-phosphoethanolamine + CMP + H2O | cytosol | - | WP_002513927.1 or HMPREF9591_RS04535 | -
r0480: S-Adenosyl-L-Methionine:Ethanolamine-Phosphate N-Methyltransferase | S-Adenosyl-L-methionine + O-phosphonatoethanaminium(1-) ⇌ N-methylethanolaminium phosphate(1-) + S-Adenosyl-L-homocysteine + H+ | cytosol | 2.1.1.103 | WP_002515085.1 | -
MEAPCT: CTP:N-methylethanolamine-phosphate cytidylyltransferase | N-methylethanolaminium phosphate(1-) + CTP + H+ ⇌ CDP-N-methylethanolamine + Diphosphate | cytosol | - | HMPREF9591_RS10655 or WP_002517178.1 | -